# Cardiolipin Biosynthesis CL(15:0/17:0/25:0/25:0) (SMP0205019)

Organism: Homo sapiens
Category: Metabolic

## Summary
Cardiolipin (CL) is an important component of the inner mitochondrial membrane where it constitutes about 20% of the total lipid composition. It is essential for the optimal function of numerous enzymes that are involved in mitochondrial energy metabolism (Wikipedia). Cardiolipin biosynthesis occurs mainly in the mitochondria, but there also exists an alternative synthesis route for CDP-diacylglycerol that takes place in the endoplasmic reticulum. This second route may supplement this pathway. All membrane-localized enzymes are coloured dark green in the image. First, dihydroxyacetone phosphate (or glycerone phosphate) from glycolysis is used by the cytosolic enzyme glycerol-3-phosphate dehydrogenase [NAD(+)] to synthesize sn-glycerol 3-phosphate. Second, the mitochondrial outer membrane enzyme glycerol-3-phosphate acyltransferase esterifies an acyl-group to the sn-1 position of sn-glycerol 3-phosphate to form 1-acyl-sn-glycerol 3-phosphate (lysophosphatidic acid or LPA). Third, the enzyme 1-acyl-sn-glycerol-3-phosphate acyltransferase converts LPA into phosphatidic acid (PA or 1,2-diacyl-sn-glycerol 3-phosphate) by esterifying an acyl-group to the sn-2 position of the glycerol backbone. PA is then transferred to the inner mitochondrial membrane to continue cardiolipin synthesis. Fourth, magnesium-dependent phosphatidate cytidylyltransferase catalyzes the conversion of PA into CDP-diacylglycerol. Fifth, CDP-diacylglycerol--glycerol-3-phosphate 3-phosphatidyltransferase synthesizes phosphatidylglycerophosphate (PGP). Sixth, phosphatidylglycerophosphatase and protein-tyrosine phosphatase dephosphorylates PGP to form phosphatidylglycerol (PG). Last, cardiolipin synthase catalyzes the synthesis of cardiolipin by transferring a phosphatidyl group from a second CDP-diacylglycerol to PG. It requires a divalent metal cation cofactor.

## Proteins
Glycerol-3-phosphate dehydrogenase [NAD(+)], cytoplasmic (GPD1, P21695); 1-Acyl-sn-glycerol-3-phosphate acyltransferase epsilon (AGPAT5, Q9NUQ2); Phosphatidate cytidylyltransferase 2 (CDS2, O95674); CDP-diacylglycerol--glycerol-3-phosphate 3-phosphatidyltransferase, mitochondrial (PGS1, Q32NB8); Phosphatidylglycerophosphatase and protein-tyrosine phosphatase 1 (PTPMT1, Q8WUK0); Cardiolipin synthase (CRLS1, Q9UJA2); Glycerol-3-phosphate acyltransferase

## Genes in the diagram
GPAM

## Metabolites
CDP-DG(25:0/25:0); Coenzyme A; Cytidine monophosphate; Cytidine triphosphate; Dihydroxyacetone phosphate; Glycerol 3-phosphate; Heptadecanoyl-CoA; Hydrogen Ion; LysoPA(15:0/0:0); NAD; NADH; Pentadecanoyl-CoA; PG(16:0/16:0); Phosphate; Pyrophosphate; Water

## Reactions among these elements
1. Dihydroxyacetone phosphate + NADH => Glycerol 3-phosphate + NAD; catalyst: Glycerol-3-phosphate dehydrogenase [NAD(+)], cytoplasmic (GPD1)
2. Pentadecanoyl-CoA + Glycerol 3-phosphate => Coenzyme A + LysoPA(15:0/0:0); catalyst: Glycerol-3-phosphate acyltransferase (GPAM), glycerol-3-phosphate acyltransferase

## References
PMID 16678169, PMID 21173190, PMID 22409430, PMID 18238778, PMID 24549054, PMID 7772607, PMID 14702039, PMID 17974005